One subsystem of AGORA2 Salmonella enterica subsp enterica serovar Typhi str CT18, a genome-scale metabolic model of Salmonella enterica subsp enterica serovar Typhi str CT18, version 2.01: 23 reactions and 24 genes.

1. Lysine biosynthesis AAA pathway 2/AcetylCoA to Lysine
   N2-Acetyl-L-aminoadipyl-delta-phosphate + NADPH => N2-Acetyl-L-aminoadipate semialdehyde + NADP+ + phosphate  (cytosol)
   Genes: NP_458379.1 or STY4271

2. N2-(D-1-carboxylethyl)-L-lysine:NADP+ oxidoreductase (L-lysine-forming)
   H2O + Lysopine + NADP+ <=> H+ + L-lysine + NADPH + Pyruvate  (cytosol)
   Genes: STY0419 or NP_454981.1

3. Lysine 2,3-aminomutase (EC 5.4.3.2)
   L-lysine <=> (3S)-3,6-Diaminohexanoate  (cytosol)
   Genes: NP_458772.1 or STY4693

4. lysine decarboxylase, EC 4.1.1.18
   H+ + L-lysine => 1,5-Diaminopentane + CO2  (cytosol)
   Genes: NP_458595.1 or STY2806 or STY0259

5. Cadaverine aminotranferase
   1,5-Diaminopentane + 2-Oxoglutarate => L-glutamate + H2O + H+ + Piperideine  (cytosol)

6. 5-aminopentanoate:2-oxoglutarate aminotransferase, EC 2.6.1.48
   5-Aminopentanoate + 2-Oxoglutarate <=> L-glutamate + 5-Oxopentanoate  (cytosol)

7. succinyldiaminopimelate transaminase, EC 2.6.1.17
   2-Oxoglutarate + N-Succinyl-LL-2,6-diaminoheptanedioate <=> L-glutamate + N-Succinyl-2-L-amino-6-oxoheptanedioate  (cytosol)
   Genes: 220341.7.4423_8.peg

8. glutarate-semialdehyde:NAD+ oxidoreductase, EC 1.2.1.20
   H2O + NAD+ + 5-Oxopentanoate <=> Glutarate + 2 H+ + NADH  (cytosol)

9. glutaryl-CoA synthetase, EC 6.2.1.6
   ATP + CoA + Glutarate => ADP + glutaryl-CoA(5-) + phosphate  (cytosol)

10. Piperideine dehydrogenase, EC 1.5.1
   2 H2O + NAD+ + Piperideine => 5-Aminopentanoate + H+ + NADH  (cytosol)

11. Lysine racemase
   L-lysine <=> D-lysine  (cytosol)
   Genes: STY2620 or STY3577

12. D-2,6-Diaminohexanoic acid 5,6-aminomutase
   D-lysine <=> 2,5-Diaminohexanoate  (cytosol)
   Genes: NP_454810.1

13. N6-(L-1,3-Dicarboxypropyl)-L-lysine:NAD+ oxidoreductase, EC 1.5.1.7
   H2O + NAD+ + L-saccharopinate(1-) <=> 2-Oxoglutarate + H+ + L-lysine + NADH  (cytosol)
   Genes: NP_455653.1

14. 4-hydroxy-tetrahydrodipicolinate synthase
   L-Aspartate 4-semialdehyde + Pyruvate <=> 4-hydroxy-tetrahydrodipicolinate + H2O + H+  (cytosol)
   Genes: 220341.7.2765.peg

15. 4-hydroxy-tetrahydrodipicolinate reductase
   4-hydroxy-tetrahydrodipicolinate + H+ + NADH <=> H2O + NAD+ + 2,3,4,5-Tetrahydrodipicolinate  (cytosol)
   Genes: 220341.7.73.peg

16. tetrahydrodipicolinate succinylase, EC 2.3.1.117
   H2O + Succinyl-CoA + 2,3,4,5-Tetrahydrodipicolinate => CoA + N-Succinyl-2-L-amino-6-oxoheptanedioate  (cytosol)
   Genes: 220341.7.236.peg

17. N-acetyl-L,L-diaminopimelate deacetylase, EC 3.5.1.47
   H2O + N6-Acetyl-LL-2,6-diaminoheptanedioate <=> LL-2,6-Diaminoheptanedioate + Acetate  (cytosol)
   Genes: 220341.7.3681_17.peg

18. diaminopimelate epimerase, EC 5.1.1.7
   LL-2,6-Diaminoheptanedioate <=> meso-2,6-Diaminoheptanedioate  (cytosol)
   Genes: NP_457804.1 or STY3612

19. diaminopimelate decarboxylase, EC 4.1.1.20
   meso-2,6-Diaminoheptanedioate + H+ => CO2 + L-lysine  (cytosol)
   Genes: 220341.7.2461_21.peg

20. HMR 6975, EC 2.1.1.43
   S-Adenosyl-L-methionine + Peptidyl-L-lysine => Protein N6-Methyl-L-Lysine + S-Adenosyl-L-homocysteine  (cytosol)
   Genes: STY2505

21. S-Adenosyl-L-Methionine:Cytochrome-C-L-Lysine N6-Methyltransferase, EC 2.1.1.43
   Protein N6-Methyl-L-Lysine + S-Adenosyl-L-methionine => Protein N6,N6-dimethyl-L-lysine + S-Adenosyl-L-homocysteine  (cytosol)
   Genes: STY2505

22. S-adenosyl-L-methionine:[RbcL]-L-lysine N6-methyltransferase
   S-Adenosyl-L-methionine + [Ribulose-1,5-bisphosphate-carboxylase]-lysine <=> S-Adenosyl-L-homocysteine + H+ + [Ribulose-1,5-bisphosphate-carboxylase]-N6-methyl-L-lysine  (cytosol)
   Genes: NP_456577.1

23. succinyl-diaminopimelate desuccinylase, EC 3.5.1.18
   H2O + N-Succinyl-LL-2,6-diaminoheptanedioate => LL-2,6-Diaminoheptanedioate + Succinate  (cytosol)
   Genes: 220341.7.2759.peg

Subsystem: Lysine metabolism